# Cardiolipin Biosynthesis CL(8:0/10:0/i-13:0/a-17:0) (SMP0670487)

Organism: Rattus norvegicus
Category: Metabolite Pathway / Metabolic
Propagated by homology from SMP0228383

## Summary
Cardiolipin (CL) is an important component of the inner mitochondrial membrane where it constitutes about 20% of the total lipid composition. It is essential for the optimal function of numerous enzymes that are involved in mitochondrial energy metabolism (Wikipedia). Cardiolipin biosynthesis occurs mainly in the mitochondria, but there also exists an alternative synthesis route for CDP-diacylglycerol that takes place in the endoplasmic reticulum. This second route may supplement this pathway. All membrane-localized enzymes are coloured dark green in the image. First, dihydroxyacetone phosphate (or glycerone phosphate) from glycolysis is used by the cytosolic enzyme glycerol-3-phosphate dehydrogenase [NAD(+)] to synthesize sn-glycerol 3-phosphate. Second, the mitochondrial outer membrane enzyme glycerol-3-phosphate acyltransferase esterifies an acyl-group to the sn-1 position of sn-glycerol 3-phosphate to form 1-acyl-sn-glycerol 3-phosphate (lysophosphatidic acid or LPA). Third, the enzyme 1-acyl-sn-glycerol-3-phosphate acyltransferase converts LPA into phosphatidic acid (PA or 1,2-diacyl-sn-glycerol 3-phosphate) by esterifying an acyl-group to the sn-2 position of the glycerol backbone. PA is then transferred to the inner mitochondrial membrane to continue cardiolipin synthesis. Fourth, magnesium-dependent phosphatidate cytidylyltransferase catalyzes the conversion of PA into CDP-diacylglycerol. Fifth, CDP-diacylglycerol--glycerol-3-phosphate 3-phosphatidyltransferase synthesizes phosphatidylglycerophosphate (PGP). Sixth, phosphatidylglycerophosphatase and protein-tyrosine phosphatase dephosphorylates PGP to form phosphatidylglycerol (PG). Last, cardiolipin synthase catalyzes the synthesis of cardiolipin by transferring a phosphatidyl group from a second CDP-diacylglycerol to PG. It requires a divalent metal cation cofactor.

## References
PMID 15057822, PMID 22673903, PMID 15489334, PMID 15632090